One subsystem of Lactobacillus paracasei subsp. paracasei DSM 5622 (Tjmoutinho/Lactobacillus), a genome-scale metabolic model of Lacticaseibacillus paracasei subsp. paracasei ATCC 25302 = DSM 5622 = JCM 8130: 3 reactions and 2 genes.
The model file names no subsystems; reactions are grouped by the subsystem or pathway that their identifiers have in BiGG, VMH, KEGG or MetaCyc, so a group may be only a fragment of its pathway.

1. ATP:riboflavin 5'-phosphotransferase, EC 2.7.1.26
   ATP + Riboflavin <-> ADP + FMN + H+  (cytosol)
   Genes: 1423829_._3_._peg_._262 and 1423829_._3_._peg_._262

2. ATP:FMN adenylyltransferase, EC 2.7.7.2
   ATP + FMN -> PPi + FAD  (cytosol)
   Genes: 1423829_._3_._peg_._262 and 1423829_._3_._peg_._262

3. 2,5-Diamino-6-hydroxy-4-(5-phosphoribosylamino)-pyrimidine 2-aminohydrolase, EC 3.5.4.26
   H2O + H+ + 2,5-Diamino-6-(5'-phosphoribosylamino)-4-pyrimidineone -> NH3 + 5-Amino-6--5-phosphoribosylaminouracil  (cytosol)
   Genes: 1423829_._3_._peg_._335

Genes: 1423829_._3_._peg_._262, 1423829_._3_._peg_._335

Subsystem: Riboflavin metabolism